Pathway: Biosynthesis of secondary metabolites - Bermanella marisrubri (part 2 of 2)
KEGG pathway bmar01110
Organism: Bermanella marisrubri (Prokaryotes > Bacteria > other Gammaproteobacteria > Bermanella)
The steps and any description are KEGG's general ones. This genome's genes are matched to them by orthology.
Only part of this genome's gene assignments is listed here.

[Further reactions]
L-Glutamate + L-Cysteine => gamma-L-Glutamyl-L-cysteine. ATP + L-Glutamate + L-Cysteine <=> ADP + Orthophosphate + gamma-L-Glutamyl-L-cysteine (R00894, EC 6.3.2.2). Catalysed by glutamate---cysteine ligase: HF888_15980.
L-Histidine => Hercynine. L-Histidine + 3 S-Adenosyl-L-methionine + H+ <=> Hercynine + 3 S-Adenosyl-L-homocysteine (R01169, EC 2.1.1.44). Catalysed by L-histidine Nalpha-methyltransferase: egtD (HF888_00105).
trans,trans-Farnesyl diphosphate <=> di-trans,poly-cis-Undecaprenyl diphosphate. trans,trans-Farnesyl diphosphate + 8 Isopentenyl diphosphate <=> di-trans,poly-cis-Undecaprenyl diphosphate + 8 Diphosphate (R06447, EC 2.5.1.31). Catalysed by undecaprenyl diphosphate synthase: HF888_05100.
trans,trans-Farnesyl diphosphate <=> all-trans-Octaprenyl diphosphate. trans,trans-Farnesyl diphosphate + 5 Isopentenyl diphosphate <=> all-trans-Octaprenyl diphosphate + 5 Diphosphate (R09248, EC 2.5.1.90). Catalysed by octaprenyl-diphosphate synthase: ispB (HF888_12790).
Acyl-carrier protein + Malonyl-CoA <=> Malonyl-[acyl-carrier protein]. Malonyl-CoA + Acyl-carrier protein <=> CoA + Malonyl-[acyl-carrier protein] (R01626, EC 2.3.1.39). Catalysed by [acyl-carrier-protein] S-malonyltransferase: fabD (HF888_07525), HF888_13450.
Acetate <=> Acetyl-CoA. ATP + Acetate + CoA <=> AMP + Diphosphate + Acetyl-CoA (R00235, EC 6.2.1.1). Catalysed by acetyl-CoA synthetase: acs (HF888_02125), acs (HF888_10945).
Propanoyl-CoA + Acetyl-CoA <=> 2-Methylacetoacetyl-CoA. Propanoyl-CoA + Acetyl-CoA <=> CoA + 2-Methylacetoacetyl-CoA (R00927, EC 2.3.1.16). Catalysed by acetyl-CoA acyltransferase: fadA.
Malonyl-CoA <=> Dodecanoyl-[acyl-carrier protein]. Malonyl-CoA + Acetyl-CoA <=> Dodecanoyl-[acyl-carrier protein] (R11671). Catalysed by 3-oxoacyl-[acyl-carrier protein] reductase: HF888_04295, fabG (HF888_07530), HF888_11265, HF888_13435; enoyl-[acyl-carrier protein] reductase I: HF888_08370; [acyl-carrier-protein] S-malonyltransferase: fabD, HF888_13450.
L-Aspartate <=> Oxaloacetate. L-Aspartate + 2-Oxoglutarate <=> Oxaloacetate + L-Glutamate (R00355, EC 2.6.1.1). Catalysed by aspartate aminotransferase: HF888_06635.
Oxaloacetate <=> Phosphoenolpyruvate. ATP + Oxaloacetate <=> ADP + Phosphoenolpyruvate + CO2 (R00341, EC 4.1.1.49). Catalysed by phosphoenolpyruvate carboxykinase (ATP): HF888_01405.
Pyruvate <=> Phosphoenolpyruvate. ATP + Pyruvate + H2O <=> AMP + Phosphoenolpyruvate + Orthophosphate (R00199, EC 2.7.9.2). Catalysed by pyruvate, water dikinase: ppsA (HF888_08220).
Pyruvate <=> Acetyl-CoA. Pyruvate + CoA + NAD+ <=> Acetyl-CoA + CO2 + NADH + H+ (R00209, EC 1.2.1.104). Catalysed by pyruvate dehydrogenase E1 component: aceE (HF888_12940); dihydrolipoyl dehydrogenase: lpdA; pyruvate dehydrogenase E2 component (dihydrolipoyllysine-residue acetyltransferase): aceF (HF888_12935).
4-Coumarate <=> 4-Hydroxystyrene. 4-Coumarate <=> 4-Hydroxystyrene + CO2 (R02952, EC 4.1.1.102). Catalysed by flavin prenyltransferase: HF888_03010.
Sinapyl alcohol <=> Syringyl lignin (R03919, EC 1.11.1.21). Catalysed by catalase-peroxidase: katG (HF888_03275).
L-Tyrosine <=> 3-(4-Hydroxyphenyl)pyruvate. L-Tyrosine + 2-Oxoglutarate <=> 3-(4-Hydroxyphenyl)pyruvate + L-Glutamate (R00734, EC 2.6.1.1, 2.6.1.9). Catalysed by aspartate aminotransferase: HF888_06635; histidinol-phosphate aminotransferase: HF888_03880, HF888_06490.
Coniferyl alcohol <=> Guaiacyl lignin (R02596, EC 1.11.1.21). Catalysed by catalase-peroxidase: katG.
4-Coumaryl alcohol <=> p-Hydroxyphenyl lignin (R04007, EC 1.11.1.21). Catalysed by catalase-peroxidase: katG.
Dimethylallyl diphosphate <=> tRNA containing 6-isopentenyladenosine. Dimethylallyl diphosphate + tRNA adenine <=> Diphosphate + tRNA containing 6-isopentenyladenosine (R01122, EC 2.5.1.75). Catalysed by tRNA dimethylallyltransferase: miaA (HF888_14640).
Dimethylallyl diphosphate <=> 1-Hydroxy-2-methyl-2-butenyl 4-diphosphate. Dimethylallyl diphosphate + 2 Oxidized ferredoxin + H2O <=> 1-Hydroxy-2-methyl-2-butenyl 4-diphosphate + 2 Reduced ferredoxin + 2 H+ (R08210, EC 1.17.7.4). Catalysed by 4-hydroxy-3-methylbut-2-en-1-yl diphosphate reductase: ispH.
Menaquinone <=> Menaquinol. Menaquinone + H+ + NADH <=> Menaquinol + NAD+ (R02964, EC 1.6.5.2). Catalysed by NAD(P)H dehydrogenase (quinone): wrbA (HF888_08580).
Phylloquinol <=> Phylloquinone. Phylloquinone + NADH + H+ <=> Phylloquinol + NAD+ (R03816, EC 1.6.5.2). Catalysed by NAD(P)H dehydrogenase (quinone): wrbA.
L-Valine <=> 3-Methyl-2-oxobutanoic acid. L-Valine + Pyruvate <=> 3-Methyl-2-oxobutanoic acid + L-Alanine (R01215, EC 2.6.1.66). Catalysed by alanine-synthesizing transaminase: HF888_09410.
L-Valine <=> 3-Methyl-2-oxobutanoic acid. L-Valine + H2O + NAD+ <=> 3-Methyl-2-oxobutanoic acid + Ammonia + NADH + H+ (R01434, EC 1.4.1.9). Catalysed by leucine dehydrogenase: HF888_05780.
L-Isoleucine <=> (S)-3-Methyl-2-oxopentanoic acid. L-Isoleucine + NAD+ + H2O <=> (S)-3-Methyl-2-oxopentanoic acid + Ammonia + NADH + H+ (R02196, EC 1.4.1.9). Catalysed by leucine dehydrogenase: HF888_05780.
2-Oxoglutarate <=> Succinyl-CoA. 2-Oxoglutarate + CoA + NAD+ <=> Succinyl-CoA + CO2 + NADH + H+ (R08549, EC 1.2.1.105). Catalysed by 2-oxoglutarate dehydrogenase E1 component: HF888_09190; dihydrolipoyl dehydrogenase: lpdA; 2-oxoglutarate dehydrogenase E2 component (dihydrolipoamide succinyltransferase): odhB (HF888_09185).
L-Glutamate <=> 2-Oxoglutarate. 2 L-Glutamate + NADP+ <=> L-Glutamine + 2-Oxoglutarate + NADPH + H+ (R00114, EC 1.4.1.13). Catalysed by glutamate synthase (NADPH) large chain: gltB (HF888_15265); glutamate synthase (NADPH) small chain: HF888_15260.
L-Glutamate <=> L-Glutamyl 5-phosphate. ATP + L-Glutamate <=> ADP + L-Glutamyl 5-phosphate (R00239, EC 2.7.2.11). Catalysed by glutamate 5-kinase: HF888_12770.
L-Glutamate <=> N-Acetyl-L-glutamate. Acetyl-CoA + L-Glutamate <=> CoA + N-Acetyl-L-glutamate (R00259, EC 2.3.1.1). Catalysed by glutamate N-acetyltransferase / amino-acid N-acetyltransferase: argJ (HF888_13030); amino-acid N-acetyltransferase: argA (HF888_15620).
N-Acetyl-L-glutamate <=> N-Acetyl-L-glutamate 5-phosphate. ATP + N-Acetyl-L-glutamate <=> ADP + N-Acetyl-L-glutamate 5-phosphate (R02649, EC 2.7.2.8). Catalysed by acetylglutamate kinase: argB (HF888_01190).
L-Glutamate + L-Aspartate 4-semialdehyde <=> 2-Oxoglutarate + L-2,4-Diaminobutanoate (R06977, EC 2.6.1.76). Catalysed by diaminobutyrate-2-oxoglutarate transaminase: HF888_01495, ectB (HF888_04705).
Uroporphyrinogen I <=> Coproporphyrinogen I. Uroporphyrinogen I <=> Coproporphyrinogen I + 4 CO2 (R04972, EC 4.1.1.37). Catalysed by uroporphyrinogen decarboxylase: hemE.
Heme <=> Heme O. Heme + H2O + trans,trans-Farnesyl diphosphate <=> Heme O + Diphosphate (R07411, EC 2.5.1.141). Catalysed by heme o synthase: HF888_15050.
Heme O <=> Heme A. Heme O + H2O + 2 Acceptor <=> Heme A + 2 Reduced acceptor (R07412, EC 1.17.99.9). Catalysed by heme a synthase: HF888_15055.
3-Phospho-D-glycerate <=> 3-Phospho-D-glyceroyl phosphate. ATP + 3-Phospho-D-glycerate <=> ADP + 3-Phospho-D-glyceroyl phosphate (R01512, EC 2.7.2.3). Catalysed by phosphoglycerate kinase: HF888_15815.
3-Phospho-D-glycerate <=> 3-Phosphonooxypyruvate. 3-Phospho-D-glycerate + NAD+ <=> 3-Phosphonooxypyruvate + NADH + H+ (R01513, EC 1.1.1.95). Catalysed by D-3-phosphoglycerate dehydrogenase / 2-oxoglutarate reductase: serA (HF888_14270).
L-Serine <=> Pyruvate. L-Serine <=> Pyruvate + Ammonia (R00220, EC 4.3.1.19). Catalysed by threonine dehydratase: ilvA (HF888_14245).
L-Serine <=> O-Phospho-L-serine. O-Phospho-L-serine + H2O <=> L-Serine + Orthophosphate (R00582, EC 3.1.3.3). Catalysed by phosphoserine phosphatase: serB (HF888_01560); phosphoserine / homoserine phosphotransferase: thrH.
O-Phospho-L-serine <=> 3-Phosphonooxypyruvate. O-Phospho-L-serine + 2-Oxoglutarate <=> 3-Phosphonooxypyruvate + L-Glutamate (R04173, EC 2.6.1.52). Catalysed by phosphoserine aminotransferase: serC (HF888_06480).
L-Homocysteine <=> L-Methionine. 5-Methyltetrahydrofolate + L-Homocysteine <=> Tetrahydrofolate + L-Methionine (R00946, EC 2.1.1.13). Catalysed by 5-methyltetrahydrofolate--homocysteine methyltransferase: metH (HF888_08790), HF888_08795.
2-(2'-Methylthio)ethylmalic acid <=> 3-(2'-Methylthio)ethylmalic acid (R08620, EC 4.2.1.170). Catalysed by 3-isopropylmalate/(R)-2-methylmalate dehydratase large subunit: leuC.
2-Oxo-5-methylthiopentanoic acid <=> Homomethionine. 2-Oxo-5-methylthiopentanoic acid + L-Amino acid <=> Homomethionine + 2-Oxo acid (R08622, EC 2.6.1.-). Catalysed by branched-chain amino acid aminotransferase: HF888_15475.
L-Homocysteine <=> L-Methionine. 5-Methyltetrahydropteroyltri-L-glutamate + L-Homocysteine <=> Tetrahydropteroyltri-L-glutamate + L-Methionine (R04405, EC 2.1.1.14). Catalysed by 5-methyltetrahydropteroyltriglutamate--homocysteine methyltransferase: HF888_13585.
2-Phospho-D-glycerate <=> Phosphoenolpyruvate. 2-Phospho-D-glycerate <=> Phosphoenolpyruvate + H2O (R00658, EC 4.2.1.11). Catalysed by enolase 1/2/3: eno (HF888_04425).
2-Phospho-D-glycerate <=> 3-Phospho-D-glycerate (R01518, EC 5.4.2.12). Catalysed by 2,3-bisphosphoglycerate-independent phosphoglycerate mutase: HF888_01295.
Ammonia <=> L-Glutamine. L-Glutamine + H2O <=> L-Glutamate + Ammonia (R00256, EC 6.3.5.5). Catalysed by carbamoyl-phosphate synthase large subunit: carB; carbamoyl-phosphate synthase small subunit: carA.
L-Proline <=> (S)-1-Pyrroline-5-carboxylate. L-Proline + NAD+ <=> (S)-1-Pyrroline-5-carboxylate + NADH + H+ (R01248, EC 1.5.1.2). Catalysed by pyrroline-5-carboxylate reductase: HF888_01225.
L-Proline <=> (S)-1-Pyrroline-5-carboxylate. L-Proline + NADP+ <=> (S)-1-Pyrroline-5-carboxylate + NADPH + H+ (R01251, EC 1.5.1.2). Catalysed by pyrroline-5-carboxylate reductase: HF888_01225.
L-Proline <=> (S)-1-Pyrroline-5-carboxylate. L-Proline + Quinone <=> (S)-1-Pyrroline-5-carboxylate + Hydroquinone (R01253, EC 1.5.5.2). Catalysed by RHH-type transcriptional regulator, proline utilization regulon repressor / proline dehydrogenase / delta 1-pyrroline-5-carboxylate dehydrogenase: putA (HF888_06720), putA (HF888_10460).
ATP + Glycerol <=> ADP + sn-Glycerol 3-phosphate (R00847, EC 2.7.1.30). Catalysed by glycerol kinase: glpK (HF888_10375).
Links Triacylglycerol and 1,2-Diacyl-sn-glycerol. Triacylglycerol + H2O <=> 1,2-Diacyl-sn-glycerol + Fatty acid (R02250, EC 3.1.1.3). Catalysed by triacylglycerol lipase: HF888_04050, HF888_13365.
CDP-diacylglycerol <=> Phosphatidylserine. CDP-diacylglycerol + L-Serine <=> CMP + Phosphatidylserine (R01800, EC 2.7.8.8). Catalysed by CDP-diacylglycerol---serine O-phosphatidyltransferase: pssA (HF888_02800).
Phosphatidylserine <=> Phosphatidylethanolamine. Phosphatidylserine <=> Phosphatidylethanolamine + CO2 (R02055, EC 4.1.1.65). Catalysed by phosphatidylserine decarboxylase: psd (HF888_14710).
Phosphatidate <=> CDP-diacylglycerol. CTP + Phosphatidate <=> Diphosphate + CDP-diacylglycerol (R01799, EC 2.7.7.41). Catalysed by phosphatidate cytidylyltransferase: HF888_05105.
Phosphatidate <=> 1-Acyl-sn-glycerol 3-phosphate. Phosphatidate + CoA <=> 1-Acyl-sn-glycerol 3-phosphate + Acyl-CoA (R02241, EC 2.3.1.51). Catalysed by 1-acyl-sn-glycerol-3-phosphate acyltransferase: HF888_00320, HF888_02330, HF888_06340.
1,2-Diacyl-sn-glycerol <=> Phosphatidate. ATP + 1,2-Diacyl-sn-glycerol <=> ADP + Phosphatidate (R02240, EC 2.7.1.107). Catalysed by diacylglycerol kinase (ATP): HF888_06310.
Phosphatidylcholine <=> (9Z,12Z,15Z)-Octadecatrienoic acid. Phosphatidylcholine + H2O <=> 1-Acyl-sn-glycero-3-phosphocholine + (9Z,12Z,15Z)-Octadecatrienoic acid (R07859, EC 3.1.1.4). Catalysed by phospholipase A1/A2: HF888_01755.
Phosphatidylcholine <=> (9Z,12Z,15Z)-Octadecatrienoic acid. Phosphatidylcholine + H2O <=> 2-Acyl-sn-glycero-3-phosphocholine + (9Z,12Z,15Z)-Octadecatrienoic acid (R07860, EC 3.1.1.32). Catalysed by phospholipase A1/A2: HF888_01755.
ADP <=> ATP. ATP + NDP <=> ADP + Nucleoside triphosphate (R00331, EC 2.7.4.6). Catalysed by nucleoside-diphosphate kinase: ndk (HF888_03085).
L-Glutamate 5-semialdehyde <=> L-Glutamyl 5-phosphate. L-Glutamate 5-semialdehyde + Orthophosphate + NADP+ <=> L-Glutamyl 5-phosphate + NADPH + H+ (R03313, EC 1.2.1.41). Catalysed by glutamate-5-semialdehyde dehydrogenase: HF888_03325.
N-Acetyl-L-glutamate 5-semialdehyde <=> N-Acetyl-L-glutamate 5-phosphate. N-Acetyl-L-glutamate 5-semialdehyde + Orthophosphate + NADP+ <=> N-Acetyl-L-glutamate 5-phosphate + NADPH + H+ (R03443, EC 1.2.1.38). Catalysed by N-acetyl-gamma-glutamyl-phosphate reductase: HF888_02030.
sn-Glycerol 3-phosphate <=> Glycerone phosphate. sn-Glycerol 3-phosphate + NAD+ <=> Glycerone phosphate + NADH + H+ (R00842, EC 1.1.1.94). Catalysed by glycerol-3-phosphate dehydrogenase (NAD(P)+): HF888_06175.
sn-Glycerol 3-phosphate <=> Glycerone phosphate. sn-Glycerol 3-phosphate + NADP+ <=> Glycerone phosphate + NADPH + H+ (R00844, EC 1.1.1.94). Catalysed by glycerol-3-phosphate dehydrogenase (NAD(P)+): HF888_06175.
sn-Glycerol 3-phosphate <=> Glycerone phosphate. sn-Glycerol 3-phosphate + FAD <=> Glycerone phosphate + FADH2 (R00848, EC 1.1.5.3). Catalysed by glycerol-3-phosphate dehydrogenase: HF888_07585.
sn-Glycerol 3-phosphate <=> 1-Acyl-sn-glycerol 3-phosphate. sn-Glycerol 3-phosphate + Acyl-CoA <=> 1-Acyl-sn-glycerol 3-phosphate + CoA (R00851, EC 2.3.1.15). Catalysed by glycerol-3-phosphate O-acyltransferase: plsB (HF888_04975).
D-Ribulose 5-phosphate <=> D-Xylulose 5-phosphate (R01529, EC 5.1.3.1). Catalysed by ribulose-phosphate 3-epimerase: rpe (HF888_02335).
2-Polyprenyl-6-methoxyphenol <=> 2-Polyprenyl-6-methoxy-1,4-benzoquinone. 2-Polyprenyl-6-methoxyphenol + Oxygen <=> 2-Polyprenyl-6-methoxy-1,4-benzoquinone + H2O (R08773, EC 1.14.13.-). Catalysed by 2-octaprenyl-6-methoxyphenol hydroxylase: ubiH.
2-Polyprenyl-6-methoxy-1,4-benzoquinone <=> 2-Polyprenyl-3-methyl-6-methoxy-1,4-benzoquinone. 2-Polyprenyl-6-methoxy-1,4-benzoquinone + S-Adenosyl-L-methionine <=> 2-Polyprenyl-3-methyl-6-methoxy-1,4-benzoquinone + S-Adenosyl-L-homocysteine (R08774). Catalysed by demethylmenaquinone methyltransferase / 2-methoxy-6-polyprenyl-1,4-benzoquinol methylase: ubiE.
2-Polyprenyl-3-methyl-6-methoxy-1,4-benzoquinone <=> 2-Polyprenyl-3-methyl-5-hydroxy-6-methoxy-1,4-benzoquinone. 2-Polyprenyl-3-methyl-6-methoxy-1,4-benzoquinone + Reduced acceptor + Oxygen <=> 2-Polyprenyl-3-methyl-5-hydroxy-6-methoxy-1,4-benzoquinone + Acceptor + H2O (R08775, EC 1.14.13.-). Catalysed by 3-demethoxyubiquinol 3-hydroxylase: coq7.
D-Fructose 1,6-bisphosphate <=> Glycerone phosphate + D-Glyceraldehyde 3-phosphate (R01068, EC 4.1.2.13). Catalysed by fructose-bisphosphate aldolase, class II: HF888_15810.
D-Glyceraldehyde 3-phosphate <=> Glycerone phosphate (R01015, EC 5.3.1.1). Catalysed by triosephosphate isomerase (TIM): HF888_12910.
D-Glyceraldehyde 3-phosphate <=> 3-Phospho-D-glyceroyl phosphate. D-Glyceraldehyde 3-phosphate + Orthophosphate + NAD+ <=> 3-Phospho-D-glyceroyl phosphate + NADH + H+ (R01061, EC 1.2.1.12). Catalysed by glyceraldehyde 3-phosphate dehydrogenase (phosphorylating): HF888_07095.
D-Glyceraldehyde 3-phosphate + D-Fructose 6-phosphate <=> D-Erythrose 4-phosphate + D-Xylulose 5-phosphate. D-Fructose 6-phosphate + D-Glyceraldehyde 3-phosphate <=> D-Erythrose 4-phosphate + D-Xylulose 5-phosphate (R01067, EC 2.2.1.1). Catalysed by transketolase: tkt (HF888_15835).
D-Glyceraldehyde 3-phosphate + Sedoheptulose 7-phosphate <=> D-Xylulose 5-phosphate + D-Ribose 5-phosphate. Sedoheptulose 7-phosphate + D-Glyceraldehyde 3-phosphate <=> D-Ribose 5-phosphate + D-Xylulose 5-phosphate (R01641, EC 2.2.1.1). Catalysed by transketolase: tkt.
D-Ribose 5-phosphate <=> 5-Phospho-alpha-D-ribose 1-diphosphate. ATP + D-Ribose 5-phosphate <=> AMP + 5-Phospho-alpha-D-ribose 1-diphosphate (R01049, EC 2.7.6.1). Catalysed by ribose-phosphate pyrophosphokinase: HF888_02510.
D-Ribose 5-phosphate <=> D-Ribulose 5-phosphate (R01056, EC 5.3.1.6). Catalysed by ribose 5-phosphate isomerase A: rpiA (HF888_14250).
D-Glyceraldehyde 3-phosphate + Sedoheptulose 7-phosphate <=> D-Erythrose 4-phosphate + D-Fructose 6-phosphate. Sedoheptulose 7-phosphate + D-Glyceraldehyde 3-phosphate <=> D-Erythrose 4-phosphate + D-Fructose 6-phosphate (R08575, EC 2.2.1.2). Catalysed by transaldolase: tal (HF888_08100).
D-Fructose 6-phosphate <=> D-Fructose 1,6-bisphosphate. D-Fructose 1,6-bisphosphate + H2O <=> D-Fructose 6-phosphate + Orthophosphate (R00762, EC 3.1.3.11). Catalysed by fructose-1,6-bisphosphatase I: HF888_11250.
2-Oxoadipate <=> Glutaryl-CoA. 2-Oxoadipate + CoA + NAD+ <=> Glutaryl-CoA + CO2 + NADH + H+ (R01933, EC 1.2.1.-). Catalysed by dihydrolipoyl dehydrogenase: lpdA; 2-oxoglutarate dehydrogenase E2 component (dihydrolipoamide succinyltransferase): odhB.
Indole <=> L-Tryptophan. L-Serine + Indole <=> L-Tryptophan + H2O (R00674, EC 4.2.1.20). Catalysed by tryptophan synthase alpha chain: HF888_08905; tryptophan synthase beta chain: trpB.
Urea <=> Urea-1-carboxylate. ATP + Urea + HCO3- <=> ADP + Orthophosphate + Urea-1-carboxylate (R00774, EC 6.3.4.6). Catalysed by urea/guanidine carboxylase: uca (HF888_06900).
Urea-1-carboxylate <=> CO2. Urea-1-carboxylate + H2O <=> 2 CO2 + 2 Ammonia (R00005, EC 3.5.1.54). Catalysed by allophanate hydrolase: atzF (HF888_06895).
L-Arginine <=> Agmatine. L-Arginine <=> Agmatine + CO2 (R00566, EC 4.1.1.19). Catalysed by arginine decarboxylase: speA (HF888_00935).
Agmatine <=> Putrescine. Agmatine + H2O <=> Putrescine + Urea (R01157, EC 3.5.3.11). Catalysed by agmatinase: speB (HF888_10410).
Agmatine <=> N-Carbamoylputrescine. Agmatine + H2O <=> N-Carbamoylputrescine + Ammonia (R01416, EC 3.5.3.12). Catalysed by agmatine deiminase: HF888_08495.
Agmatine <=> N1-[(S)-3-amino-3-carboxypropyl]agmatine. N1-[(S)-3-amino-3-carboxypropyl]agmatine + NADP+ + H2O <=> Agmatine + L-Aspartate 4-semialdehyde + NADPH + H+ (R13291, EC 1.5.1.55). Catalysed by carboxyaminopropylagmatine dehydrogenase: HF888_00940.
N1-[(S)-3-amino-3-carboxypropyl]agmatine <=> N1-(3-Aminopropyl)agmatine. N1-[(S)-3-amino-3-carboxypropyl]agmatine <=> N1-(3-Aminopropyl)agmatine + CO2 (R13284, EC 4.1.1.127). Catalysed by carboxyaminopropylagmatine decarboxylase: nspC (HF888_00945).
N1-(3-Aminopropyl)agmatine <=> Spermidine. N1-(3-Aminopropyl)agmatine + H2O <=> Spermidine + Urea (R10347, EC 3.5.3.24). Catalysed by N1-aminopropylagmatine ureohydrolase: speB (HF888_00950).
Prephenate <=> 3-(4-Hydroxyphenyl)pyruvate. Prephenate + NAD+ <=> 3-(4-Hydroxyphenyl)pyruvate + CO2 + NADH + H+ (R01728, EC 1.3.1.12). Catalysed by cyclohexadieny/prephenate dehydrogenase / 3-phosphoshikimate 1-carboxyvinyltransferase: HF888_06495.
Isocitrate <=> Oxalosuccinate. Isocitrate + NADP+ <=> Oxalosuccinate + NADPH + H+ (R01899, EC 1.1.1.42). Catalysed by isocitrate dehydrogenase: HF888_07860.
Oxalosuccinate <=> 2-Oxoglutarate. Oxalosuccinate <=> 2-Oxoglutarate + CO2 (R00268, EC 1.1.1.42). Catalysed by isocitrate dehydrogenase: HF888_07860.
(S)-Malate <=> Oxaloacetate. (S)-Malate + Quinone <=> Oxaloacetate + Hydroquinone (R00361, EC 1.1.5.4). Catalysed by malate dehydrogenase (quinone): mqo (HF888_01020), HF888_14190.
(S)-Malate <=> Fumarate. (S)-Malate <=> Fumarate + H2O (R01082, EC 4.2.1.2). Catalysed by fumarate hydratase, class I: HF888_04380; fumarate hydratase, class II: HF888_05340.
D-Glucose 1-phosphate <=> alpha-D-Glucose 6-phosphate (R00959, EC 5.4.2.2). Catalysed by phosphomannomutase / phosphoglucomutase: HF888_01195.
alpha-D-Glucose 6-phosphate <=> beta-D-Glucose 6-phosphate (R02739, EC 5.1.3.15, 5.3.1.9). Catalysed by glucose-6-phosphate 1-epimerase: HF888_05480; glucose-6-phosphate isomerase: pgi (HF888_06535).
beta-D-Glucose 6-phosphate <=> D-Glucono-1,5-lactone 6-phosphate. beta-D-Glucose 6-phosphate + NADP+ <=> D-Glucono-1,5-lactone 6-phosphate + NADPH + H+ (R02736, EC 1.1.1.363, 1.1.1.49). Catalysed by glucose-6-phosphate 1-dehydrogenase: zwf (HF888_05615).
D-Glucono-1,5-lactone 6-phosphate <=> 6-Phospho-D-gluconate. D-Glucono-1,5-lactone 6-phosphate + H2O <=> 6-Phospho-D-gluconate (R02035, EC 3.1.1.31). Catalysed by 6-phosphogluconolactonase: pgl (HF888_10725).
beta-D-Glucose 6-phosphate <=> D-Glucono-1,5-lactone 6-phosphate. beta-D-Glucose 6-phosphate + NAD+ <=> D-Glucono-1,5-lactone 6-phosphate + NADH + H+ (R10907, EC 1.1.1.363). Catalysed by glucose-6-phosphate 1-dehydrogenase: zwf.
alpha-D-Glucose 6-phosphate <=> beta-D-Fructose 6-phosphate (R02740, EC 5.3.1.9). Catalysed by glucose-6-phosphate isomerase: pgi.
alpha-D-Glucose 6-phosphate <=> D-Fructose 6-phosphate (R13199, EC 5.3.1.9). Catalysed by glucose-6-phosphate isomerase: pgi.
D-Glucose 1-phosphate <=> D-Glucose 6-phosphate (R08639, EC 5.4.2.2). Catalysed by phosphomannomutase / phosphoglucomutase: HF888_01195.
D-Glucose 6-phosphate <=> D-Fructose 6-phosphate (R00771, EC 5.3.1.9). Catalysed by glucose-6-phosphate isomerase: pgi.
1D-myo-Inositol 3-phosphate <=> myo-Inositol. 1D-myo-Inositol 3-phosphate + H2O <=> myo-Inositol + Orthophosphate (R01187, EC 3.1.3.25). Catalysed by myo-inositol-1(or 4)-monophosphatase: HF888_13180, HF888_13355.
L-Homoserine <=> O-Succinyl-L-homoserine. Succinyl-CoA + L-Homoserine <=> CoA + O-Succinyl-L-homoserine (R01777, EC 2.3.1.46). Catalysed by homoserine O-acetyltransferase/O-succinyltransferase: HF888_00730.
Succinate <=> Succinyl-CoA. ATP + Succinate + CoA <=> ADP + Orthophosphate + Succinyl-CoA (R00405, EC 6.2.1.5). Catalysed by succinyl-CoA synthetase alpha subunit: sucD (HF888_09170); succinyl-CoA synthetase beta subunit: sucC (HF888_09175).
Succinate <=> Fumarate. Quinone + Succinate <=> Hydroquinone + Fumarate (R02164, EC 1.3.5.1). Catalysed by succinate dehydrogenase flavoprotein subunit: HF888_09200; succinate dehydrogenase iron-sulfur subunit: HF888_09195; succinate dehydrogenase cytochrome b subunit: sdhC (HF888_09210); succinate dehydrogenase membrane anchor subunit: sdhD (HF888_09205).
L-Threonine <=> 2-Oxobutanoate. L-Threonine <=> 2-Oxobutanoate + Ammonia (R00996, EC 4.3.1.19). Catalysed by threonine dehydratase: ilvA.
beta-Citronellol <=> (R)-(+)-Citronellal. beta-Citronellol + NAD+ <=> (R)-(+)-Citronellal + NADH + H+ (R10125, EC 1.1.1.-). Catalysed by citronellol/citronellal dehydrogenase: HF888_06860.
Penicillin <=> 6-Aminopenicillanate. Penicillin + H2O <=> Carboxylate + 6-Aminopenicillanate (R02170, EC 3.5.1.11). Catalysed by penicillin G amidase: HF888_12535.
Fe-coproporphyrin III <=> Coproporphyrin III. Fe-coproporphyrin III + 2 H+ <=> Coproporphyrin III + Fe2+ (R11329, EC 4.99.1.9). Catalysed by protoporphyrin/coproporphyrin ferrochelatase: hemH.
Aminofructose 6-phosphate <=> Iminoerythrose 4-phosphate. Aminofructose 6-phosphate + D-Ribose 5-phosphate <=> Iminoerythrose 4-phosphate + Sedoheptulose 7-phosphate (R06590, EC 2.2.1.1). Catalysed by transketolase: tkt.
AMP <=> ADP. ATP + AMP <=> 2 ADP (R00127, EC 2.7.4.3). Catalysed by adenylate kinase: adk (HF888_04960).
IMP <=> 1-(5'-Phosphoribosyl)-5-formamido-4-imidazolecarboxamide. IMP + H2O <=> 1-(5'-Phosphoribosyl)-5-formamido-4-imidazolecarboxamide (R01127, EC 3.5.4.10). Catalysed by phosphoribosylaminoimidazolecarboxamide formyltransferase / IMP cyclohydrolase: purH (HF888_02625).
IMP <=> Xanthosine 5'-phosphate. IMP + NAD+ + H2O <=> Xanthosine 5'-phosphate + NADH + H+ (R01130, EC 1.1.1.205). Catalysed by IMP dehydrogenase: guaB (HF888_03195).
Xanthosine 5'-phosphate <=> Xanthosine. Xanthosine 5'-phosphate + H2O <=> Xanthosine + Orthophosphate (R02719, EC 3.1.3.5). Catalysed by 5'/3'-nucleotidase: HF888_02185, surE (HF888_04450).
Xanthosine <=> Xanthine. Xanthosine + Orthophosphate <=> Xanthine + alpha-D-Ribose 1-phosphate (R02297, EC 2.4.2.1). Catalysed by purine/pyrimidine-nucleoside phosphorylase: HF888_05460.
L-Asparagine <=> L-Aspartate. L-Asparagine + H2O <=> L-Aspartate + Ammonia (R00485, EC 3.5.1.1). Catalysed by L-asparaginase: HF888_09845.
Sulfate <=> Adenylyl sulfate. ATP + Sulfate <=> Diphosphate + Adenylyl sulfate (R00529, EC 2.7.7.4). Catalysed by sulfate adenylyltransferase subunit 1: cysN (HF888_03285); sulfate adenylyltransferase subunit 2: cysD (HF888_03290), cysD (HF888_13700).
Ethanol <=> Acetaldehyde. Ethanol + NADP+ <=> Acetaldehyde + NADPH + H+ (R00746, EC 1.1.1.2). Catalysed by alcohol/geraniol dehydrogenase (NADP+): HF888_13815.
Ethanol <=> Acetaldehyde. Ethanol + NAD+ <=> Acetaldehyde + NADH + H+ (R00754, EC 1.1.1.1). Catalysed by S-(hydroxymethyl)glutathione dehydrogenase / alcohol dehydrogenase: HF888_04240; acetaldehyde dehydrogenase / alcohol dehydrogenase: HF888_11000.
5-Phosphoribosylamine <=> 5-Phospho-alpha-D-ribose 1-diphosphate. 5-Phosphoribosylamine + Diphosphate + L-Glutamate <=> L-Glutamine + 5-Phospho-alpha-D-ribose 1-diphosphate + H2O (R01072, EC 2.4.2.14). Catalysed by amidophosphoribosyltransferase: purF (HF888_08885).
L-Leucine <=> 4-Methyl-2-oxopentanoate. L-Leucine + H2O + NAD+ <=> 4-Methyl-2-oxopentanoate + Ammonia + NADH + H+ (R01088, EC 1.4.1.9). Catalysed by leucine dehydrogenase: HF888_05780.
L-Leucine <=> 4-Methyl-2-oxopentanoate. L-Leucine + 2-Oxoglutarate <=> 4-Methyl-2-oxopentanoate + L-Glutamate (R01090, EC 2.6.1.42). Catalysed by branched-chain amino acid aminotransferase: HF888_15475.
Butanoyl-CoA <=> Crotonoyl-CoA. Butanoyl-CoA + NAD+ <=> Crotonoyl-CoA + NADH + H+ (R01171, EC 1.3.1.44). Catalysed by enoyl-[acyl-carrier protein] reductase / trans-2-enoyl-CoA reductase (NAD+): fabV (HF888_09690).
Butanoyl-CoA <=> Crotonoyl-CoA. Butanoyl-CoA + FAD <=> FADH2 + Crotonoyl-CoA (R01175, EC 1.3.8.7). Catalysed by acyl-CoA dehydrogenase: HF888_06885, HF888_09825.
Apo-[acyl-carrier protein] <=> Acyl-carrier protein. CoA + Apo-[acyl-carrier protein] <=> Adenosine 3',5'-bisphosphate + Acyl-carrier protein (R01625, EC 2.7.8.7). Catalysed by holo-[acyl-carrier protein] synthase: HF888_04910, acpS (HF888_13440).
(S)-3-Hydroxybutanoyl-CoA <=> Acetoacetyl-CoA. (S)-3-Hydroxybutanoyl-CoA + NAD+ <=> Acetoacetyl-CoA + NADH + H+ (R01975, EC 1.1.1.35). Catalysed by 3-hydroxyacyl-CoA dehydrogenase / enoyl-CoA hydratase / 3-hydroxybutyryl-CoA epimerase: HF888_02765; 3-hydroxyacyl-CoA dehydrogenase / enoyl-CoA hydratase / 3-hydroxybutyryl-CoA epimerase / enoyl-CoA isomerase: fadB (HF888_07655).
N-Acetylornithine <=> N-Acetyl-L-glutamate 5-semialdehyde. N-Acetylornithine + 2-Oxoglutarate <=> N-Acetyl-L-glutamate 5-semialdehyde + L-Glutamate (R02283, EC 2.6.1.11). Catalysed by acetylornithine/N-succinyldiaminopimelate aminotransferase: HF888_06645, HF888_12755.
Long-chain acyl-CoA <=> Long-chain alcohol. Long-chain acyl-CoA + 2 NADPH + 2 H+ <=> Long-chain alcohol + 2 NADP+ + CoA (R10104, EC 1.2.1.84). Catalysed by alcohol-forming fatty acyl-CoA reductase: HF888_09660.
(S)-3-Hydroxybutanoyl-CoA <=> Crotonoyl-CoA. (S)-3-Hydroxybutanoyl-CoA <=> Crotonoyl-CoA + H2O (R03026, EC 4.2.1.17). Catalysed by 3-hydroxyacyl-CoA dehydrogenase / enoyl-CoA hydratase / 3-hydroxybutyryl-CoA epimerase: HF888_02765; 3-hydroxyacyl-CoA dehydrogenase / enoyl-CoA hydratase / 3-hydroxybutyryl-CoA epimerase / enoyl-CoA isomerase: fadB.
(S)-2-Methylbutanoyl-CoA <=> 2-Methylbut-2-enoyl-CoA. (S)-2-Methylbutanoyl-CoA + Acceptor <=> 2-Methylbut-2-enoyl-CoA + Reduced acceptor (R03172, EC 1.3.8.7). Catalysed by acyl-CoA dehydrogenase: HF888_06885, HF888_09825.
Links (S)-2-Methylbutanoyl-CoA and CoA. (S)-2-Methylbutanoyl-CoA + Enzyme N6-(dihydrolipoyl)lysine <=> CoA + [Dihydrolipoyllysine-residue (2-methylpropanoyl)transferase] S-(2-methylbutanoyl)dihydrolipoyllysine (R03174, EC 2.3.1.168). Catalysed by 2-oxoisovalerate dehydrogenase E2 component (dihydrolipoyl transacylase): HF888_05795.
5-Phosphoribosylamine <=> 5'-Phosphoribosylglycinamide. ATP + 5-Phosphoribosylamine + Glycine <=> ADP + Orthophosphate + 5'-Phosphoribosylglycinamide (R04144, EC 6.3.4.13). Catalysed by phosphoribosylamine---glycine ligase: purD (HF888_02620).
5'-Phosphoribosylglycinamide <=> 5'-Phosphoribosyl-N-formylglycinamide. 10-Formyltetrahydrofolate + 5'-Phosphoribosylglycinamide <=> Tetrahydrofolate + 5'-Phosphoribosyl-N-formylglycinamide (R04325, EC 2.1.2.2). Catalysed by phosphoribosylglycinamide formyltransferase 1: purN (HF888_08625).
5'-Phosphoribosyl-N-formylglycinamide <=> 2-(Formamido)-N1-(5'-phosphoribosyl)acetamidine. ATP + 5'-Phosphoribosyl-N-formylglycinamide + L-Glutamine + H2O <=> ADP + Orthophosphate + 2-(Formamido)-N1-(5'-phosphoribosyl)acetamidine + L-Glutamate (R04463, EC 6.3.5.3). Catalysed by phosphoribosylformylglycinamidine synthase: purL (HF888_13160).
2-(Formamido)-N1-(5'-phosphoribosyl)acetamidine <=> Aminoimidazole ribotide. ATP + 2-(Formamido)-N1-(5'-phosphoribosyl)acetamidine <=> ADP + Orthophosphate + Aminoimidazole ribotide (R04208, EC 6.3.3.1). Catalysed by phosphoribosylformylglycinamidine cyclo-ligase: purM (HF888_08620).
Aminoimidazole ribotide <=> 5-Carboxyamino-1-(5-phospho-D-ribosyl)imidazole. ATP + Aminoimidazole ribotide + HCO3- <=> ADP + Orthophosphate + 5-Carboxyamino-1-(5-phospho-D-ribosyl)imidazole (R07404, EC 6.3.4.18). Catalysed by 5-(carboxyamino)imidazole ribonucleotide synthase: HF888_08295.
5-Carboxyamino-1-(5-phospho-D-ribosyl)imidazole <=> 1-(5-Phospho-D-ribosyl)-5-amino-4-imidazolecarboxylate (R07405, EC 5.4.99.18). Catalysed by 5-(carboxyamino)imidazole ribonucleotide mutase: purE (HF888_08290).
1-(5-Phospho-D-ribosyl)-5-amino-4-imidazolecarboxylate <=> 1-(5'-Phosphoribosyl)-5-amino-4-(N-succinocarboxamide)-imidazole. ATP + 1-(5-Phospho-D-ribosyl)-5-amino-4-imidazolecarboxylate + L-Aspartate <=> ADP + Orthophosphate + 1-(5'-Phosphoribosyl)-5-amino-4-(N-succinocarboxamide)-imidazole (R04591, EC 6.3.2.6). Catalysed by phosphoribosylaminoimidazole-succinocarboxamide synthase: HF888_12530.
1-(5'-Phosphoribosyl)-5-amino-4-(N-succinocarboxamide)-imidazole <=> 1-(5'-Phosphoribosyl)-5-amino-4-imidazolecarboxamide. 1-(5'-Phosphoribosyl)-5-amino-4-(N-succinocarboxamide)-imidazole <=> Fumarate + 1-(5'-Phosphoribosyl)-5-amino-4-imidazolecarboxamide (R04559, EC 4.3.2.2). Catalysed by adenylosuccinate lyase: purB (HF888_07830).
1-(5'-Phosphoribosyl)-5-amino-4-imidazolecarboxamide <=> 1-(5'-Phosphoribosyl)-5-formamido-4-imidazolecarboxamide. 10-Formyltetrahydrofolate + 1-(5'-Phosphoribosyl)-5-amino-4-imidazolecarboxamide <=> Tetrahydrofolate + 1-(5'-Phosphoribosyl)-5-formamido-4-imidazolecarboxamide (R04560, EC 2.1.2.3). Catalysed by phosphoribosylaminoimidazolecarboxamide formyltransferase / IMP cyclohydrolase: purH.
5'-Phosphoribosylglycinamide <=> 5'-Phosphoribosyl-N-formylglycinamide. Formate + ATP + 5'-Phosphoribosylglycinamide <=> ADP + Orthophosphate + 5'-Phosphoribosyl-N-formylglycinamide (R06974, EC 6.3.1.21). Catalysed by phosphoribosylglycinamide formyltransferase 2: purT (HF888_12460).
(2S,3S)-3-Hydroxy-2-methylbutanoyl-CoA <=> 2-Methylacetoacetyl-CoA. (2S,3S)-3-Hydroxy-2-methylbutanoyl-CoA + NAD+ <=> 2-Methylacetoacetyl-CoA + NADH + H+ (R04203, EC 1.1.1.35). Catalysed by 3-hydroxyacyl-CoA dehydrogenase / enoyl-CoA hydratase / 3-hydroxybutyryl-CoA epimerase: HF888_02765; 3-hydroxyacyl-CoA dehydrogenase / enoyl-CoA hydratase / 3-hydroxybutyryl-CoA epimerase / enoyl-CoA isomerase: fadB.
(2S,3S)-3-Hydroxy-2-methylbutanoyl-CoA <=> 2-Methylbut-2-enoyl-CoA. (2S,3S)-3-Hydroxy-2-methylbutanoyl-CoA <=> 2-Methylbut-2-enoyl-CoA + H2O (R04204, EC 4.2.1.17). Catalysed by 3-hydroxyacyl-CoA dehydrogenase / enoyl-CoA hydratase / 3-hydroxybutyryl-CoA epimerase: HF888_02765; 3-hydroxyacyl-CoA dehydrogenase / enoyl-CoA hydratase / 3-hydroxybutyryl-CoA epimerase / enoyl-CoA isomerase: fadB.
2-Octaprenyl-6-methoxy-1,4-benzoquinone <=> 2-Octaprenyl-3-methyl-6-methoxy-1,4-benzoquinone. 2-Octaprenyl-6-methoxy-1,4-benzoquinone + S-Adenosyl-L-methionine <=> 2-Octaprenyl-3-methyl-6-methoxy-1,4-benzoquinone + S-Adenosyl-L-homocysteine (R04990). Catalysed by demethylmenaquinone methyltransferase / 2-methoxy-6-polyprenyl-1,4-benzoquinol methylase: ubiE.
2-Octaprenyl-3-methyl-5-hydroxy-6-methoxy-1,4-benzoquinone <=> Ubiquinone-8. 2-Octaprenyl-3-methyl-5-hydroxy-6-methoxy-1,4-benzoquinone + S-Adenosyl-L-methionine <=> Ubiquinone-8 + S-Adenosyl-L-homocysteine (R05614, EC 2.1.1.64). Catalysed by 2-polyprenyl-6-hydroxyphenyl methylase / 3-demethylubiquinone-9 3-methyltransferase: ubiG.
UDP-glucose <=> D-Glucose 1-phosphate. UTP + D-Glucose 1-phosphate <=> Diphosphate + UDP-glucose (R00289, EC 2.7.7.9). Catalysed by UTP--glucose-1-phosphate uridylyltransferase: galU (HF888_05610), galU (HF888_06545).
D-Fructose <=> D-Fructose 6-phosphate. ATP + D-Fructose <=> ADP + D-Fructose 6-phosphate (R00760, EC 2.7.1.4). Catalysed by fructokinase: HF888_12965.
(S)-3-Methyl-2-oxopentanoic acid + Enzyme N6-(lipoyl)lysine <=> [Dihydrolipoyllysine-residue (2-methylpropanoyl)transferase] S-(2-methylbutanoyl)dihydrolipoyllysine + CO2 (R04225, EC 1.2.4.4). Catalysed by 2-oxoisovalerate dehydrogenase E1 component subunit alpha: pdhA (HF888_05785); 2-oxoisovalerate dehydrogenase E1 component subunit beta: HF888_05790.
Enzyme N6-(dihydrolipoyl)lysine + NAD+ <=> Enzyme N6-(lipoyl)lysine + NADH + H+ (R07618, EC 1.8.1.4). Catalysed by dihydrolipoyl dehydrogenase: lpdA.

[Other genes on the map]
glpE (HF888_02280): thiosulfate sulfurtransferase GlpE [K02439; EC 2.8.1.1]
plsX (HF888_07520): phosphate acyltransferase PlsX [K03621; EC 2.3.1.274]

[Modules complete in this genome]
Valine/isoleucine biosynthesis, pyruvate => valine / 2-oxobutanoate => isoleucine (M00019)
Shikimate pathway, phosphoenolpyruvate + erythrose-4P => chorismate (M00022)
Tryptophan biosynthesis, chorismate => tryptophan (M00023)
Riboflavin biosynthesis, plants and bacteria, GTP => riboflavin/FMN/FAD (M00125)
Histidine biosynthesis, PRPP => histidine (M00026)
Ubiquinone biosynthesis, prokaryotes, chorismate (+ polyprenyl-PP) => ubiquinol (M00117)
Pantothenate biosynthesis, valine/L-aspartate => pantothenate (M00119)
Threonine biosynthesis, aspartate => homoserine => threonine (M00018)
Heme biosynthesis, plants and bacteria, glutamate => heme (M00121)
Leucine biosynthesis, 2-oxoisovalerate => 2-oxoisocaproate (M00432)
Siroheme biosynthesis, glutamyl-tRNA => siroheme (M00846)
